Central Metabolism in an organism or community that the file does not name
Subsystem of NT5004 (franciscozorrilla/melanie_screen_GEMs), a genome-scale metabolic model of an organism or community that the file does not name. It holds 4 reactions and 7 genes.
The model file names no subsystems; reactions are grouped by the subsystem or pathway that their identifiers have in BiGG, VMH, KEGG or MetaCyc, so a group may be only a fragment of its pathway.

1. Fumarate reductase / succinate dehydrogenase (irreversible) (periplasmic, membrane potential dissipating)
   Menaquinone 8 [cytosol] + Succinate [cytosol] + 2 H+ [periplasm] → Fumarate [cytosol] + 2 H+ [cytosol] + Menaquinol 8 [cytosol]
   Genes: NZ_CP040530_1_927 and NZ_CP040530_1_928 and NZ_CP040530_1_929

2. Isobutyryl-CoA mutase, EC 5.4.99.13
   Butanoyl-CoA ⇌ Isobutyryl-CoA  (cytosol)

3. Inositol 2-dehydrogenase, EC 1.1.1.18
   Myo-Inositol + NAD+ → H+ + NADH + 2-Inosose  (cytosol)
   Genes: NZ_CP040530_1_1358 or NZ_CP040530_1_1471 or NZ_CP040530_1_2359

4. Pyruvate,phosphate dikinase., EC 2.7.9.1
   ATP + Phosphate + Pyruvate → AMP + H+ + Phosphoenolpyruvate + Diphosphate  (cytosol)
   Genes: NZ_CP040530_1_3359

Genes: NZ_CP040530_1_927, NZ_CP040530_1_928, NZ_CP040530_1_929, NZ_CP040530_1_1358, NZ_CP040530_1_1471, NZ_CP040530_1_2359, NZ_CP040530_1_3359